bin_2_unicycler (gzampieri/coco_paper): Methylglyoxal Metabolism
Organism: an organism or community that the file does not name
4 reactions and 4 genes.
The model file names no subsystems; reactions are grouped by the subsystem or pathway that their identifiers have in BiGG, VMH, KEGG or MetaCyc, so a group may be only a fragment of its pathway.

1. Methylglyoxal synthase (MGSA), EC 4.2.3.3
   Dihydroxyacetone phosphate => Methylglyoxal + Phosphate  (cytosol)
   Genes: none (spontaneous)

2. Aldose reductase (methylglyoxal) (ALR2), EC 1.1.1.-
   H+ + Methylglyoxal + NADPH => Acetol + NADP+  (cytosol)
   Genes: bin_2_unicycler__4_58

3. Lactoylglutathione lyase (LGTHL), EC 4.4.1.5
   Reduced glutathione + Methylglyoxal => (R)-S-Lactoylglutathione  (cytosol)
   Genes: bin_2_unicycler__12_45

4. Hydroxyacylglutathione hydrolase (GLYOX), EC 3.1.2.6
   H2O + (R)-S-Lactoylglutathione => Reduced glutathione + H+ + D-Lactate  (cytosol)
   Genes: bin_2_unicycler__12_62 or bin_2_unicycler__12_69

Genes: bin_2_unicycler__4_58, bin_2_unicycler__12_62, bin_2_unicycler__12_69, bin_2_unicycler__12_45